One subsystem of Path2Models BMID000000141566, a genome-scale metabolic model of Mycobacterium tuberculosis RGTB327: 2 reactions and 3 genes.
The model assigns no subsystems; reactions are grouped by the KEGG pathway of their KEGG reaction, so a group may be only a fragment of its pathway. Arrows are two-way because the pipeline did not curate directions.

1. 1-hydroxymethylnaphthalene:NAD+ oxidoreductase, EC 1.1.1.1
   H(+) + NADH(2-) + 1-naphthaldehyde ⇌ (1-naphthyl)methanol + NAD(+)  (intracellular)
   Genes: MRGA327_04740 or MRGA327_11505 or MRGA327_18975

2. (2-naphthyl)methanol:NAD+ oxidoreductase, EC 1.1.1.1, 1.1.1.90
   H(+) + NADH(2-) + 2-naphthaldehyde ⇌ (2-naphthyl)methanol + NAD(+)  (intracellular)
   Genes: MRGA327_04740 or MRGA327_11505 or MRGA327_18975

Genes: MRGA327_04740, MRGA327_11505, MRGA327_18975

Subsystem: Naphthalene degradation